One subsystem of Alcanivorax-pacificus (paromita98/RECONSTRUCTION-OF-GENOME-SCALE-METABOLIC-MODEL), a genome-scale metabolic model of Isoalcanivorax pacificus: 47 reactions.

1. Butanoate:CoA ligase (AMP-forming), EC 6.2.1.3
   ATP + CoA + Butyrate => PPi + H+ + AMP + Butyryl-CoA  (cytosol)

2. FACOAL140(ISO), EC 6.2.1.3
   ATP + CoA + fa1 => PPi + AMP + fa1coa  (cytosol)

3. FACOAL150(anteiso), EC 6.2.1.3
   ATP + CoA + fa4 => PPi + AMP + fa4coa  (cytosol)

4. FACOAL150(ISO), EC 6.2.1.3
   ATP + CoA + fa3 => PPi + AMP + fa3coa  (cytosol)

5. FACOAL160(ISO), EC 6.2.1.3
   ATP + CoA + fa6 => PPi + AMP + fa6coa  (cytosol)

6. FACOAL170(anteiso), EC 6.2.1.3
   ATP + CoA + fa12 => PPi + AMP + fa12coa  (cytosol)

7. FACOAL170(ISO), EC 6.2.1.3
   ATP + CoA + fa11 => PPi + AMP + fa11coa  (cytosol)

8. fatty-acid-CoA ligase (decanoate transport via vectoral Co-A coupling), EC 6.2.1.3
   ATP [cytosol] + CoA [cytosol] + H+ [extracellular space] + Decanoate [extracellular space] => PPi [cytosol] + 2 H+ [cytosol] + AMP [cytosol] + Decanoyl-CoA [cytosol]

9. decanoyl-CoA hydrolase, EC 3.1.2.2
   H2O + Decanoyl-CoA => H+ + CoA + Decanoate  (cytosol)

10. fatty-acid--CoA ligase (decanoate), peroxisomal, EC 6.2.1.3
   ATP + CoA + Decanoate => PPi + H+ + AMP + Decanoyl-CoA  (cytosol)

11. fatty-acid-CoA ligase (dodecanoate transport via vectoral Co-A coupling), EC 6.2.1.3
   ATP [cytosol] + CoA [cytosol] + H+ [extracellular space] + ddca [extracellular space] => PPi [cytosol] + 2 H+ [cytosol] + AMP [cytosol] + Lauroyl-CoA [cytosol]

12. lauroyl-CoA hydrolase, EC 3.1.2.2
   H2O + Lauroyl-CoA => H+ + CoA + ddca  (cytosol)

13. acyl-coenzyme A ligase, EC 6.2.1.3
   ATP + CoA + ddca => PPi + H+ + AMP + Lauroyl-CoA  (cytosol)

14. fatty-acid-CoA ligase (tetradecanoate transport via vectoral Co-A coupling), EC 6.2.1.3
   ATP [cytosol] + CoA [cytosol] + H+ [extracellular space] + Myristic acid [extracellular space] => PPi [cytosol] + 2 H+ [cytosol] + AMP [cytosol] + Myristoyl-CoA [cytosol]

15. myristoyl-CoA hydrolase, EC 3.1.2.2
   H2O + Myristoyl-CoA => H+ + CoA + Myristic acid  (cytosol)

16. acyl-coenzyme A ligase, EC 6.2.1.3
   ATP + CoA + Myristic acid => PPi + H+ + AMP + Myristoyl-CoA  (cytosol)

17. fatty-acid-CoA ligase (tetradecenoate transport via vectoral Co-A coupling), EC 6.2.1.3
   ATP [cytosol] + CoA [cytosol] + H+ [extracellular space] + tetradecenoate [extracellular space] => PPi [cytosol] + H+ [cytosol] + AMP [cytosol] + Tetradecenoyl-CoA [cytosol]

18. fatty-acid-CoA ligase (hexadecanoate transport via vectoral Co-A coupling), EC 6.2.1.3
   ATP [cytosol] + CoA [cytosol] + H+ [extracellular space] + Palmitate [extracellular space] => PPi [cytosol] + 2 H+ [cytosol] + AMP [cytosol] + Palmitoyl-CoA [cytosol]

19. Palmitoyl-CoA hydrolase, EC 3.1.2.2
   H2O + Palmitoyl-CoA => H+ + CoA + Palmitate  (cytosol)

20. Palmitate:CoA ligase (AMP-forming), EC 6.2.1.3
   ATP + CoA + Palmitate => PPi + H+ + AMP + Palmitoyl-CoA  (cytosol)

21. fatty-acid-CoA ligase (hexadecenoate transport via vectoral Co-A coupling), EC 6.2.1.3
   ATP [cytosol] + CoA [cytosol] + H+ [extracellular space] + hexadecenoate [extracellular space] => PPi [cytosol] + H+ [cytosol] + AMP [cytosol] + Hexadecenoyl-CoA [cytosol]

22. fatty-acid-CoA ligase (octadecanoate transport via vectoral Co-A coupling), EC 6.2.1.3
   ATP [cytosol] + CoA [cytosol] + H+ [extracellular space] + ocdca [extracellular space] => PPi [cytosol] + 2 H+ [cytosol] + AMP [cytosol] + strcoa [cytosol]

23. Stearoyl-CoA hydrolase, EC 3.1.2.2
   H2O + strcoa => H+ + CoA + ocdca  (cytosol)

24. acyl-coenzyme A ligase, EC 6.2.1.3
   ATP + CoA + ocdca => PPi + H+ + AMP + strcoa  (cytosol)

25. fatty-acid-CoA ligase (octadecenoate transport via vectoral Co-A coupling), EC 6.2.1.3
   ATP [cytosol] + CoA [cytosol] + H+ [extracellular space] + octadecenoate [extracellular space] => PPi [cytosol] + H+ [cytosol] + AMP [cytosol] + Octadecenoyl-CoA [cytosol]

26. fatty-acid-CoA ligase (hexanoate transport via vectoral Co-A coupling), EC 6.2.1.3
   ATP [cytosol] + CoA [cytosol] + H+ [extracellular space] + Hexanoate [extracellular space] => PPi [cytosol] + 2 H+ [cytosol] + AMP [cytosol] + Hexanoyl-CoA [cytosol]

27. fatty-acid-CoA ligase (octanoate transport via vectoral Co-A coupling), EC 6.2.1.3
   ATP [cytosol] + CoA [cytosol] + H+ [extracellular space] + octanoate [extracellular space] => PPi [cytosol] + 2 H+ [cytosol] + AMP [cytosol] + Octanoyl-CoA [cytosol]

28. octanoyl-CoA ligase, EC 6.2.1.3
   ATP + CoA + octanoate => PPi + H+ + AMP + Octanoyl-CoA  (cytosol)

29. fatty-acid--CoA ligase (octadecynoate), EC 6.2.1.3
   ATP + CoA + octadecynoate => PPi + AMP + Octadecynoyl-CoA  (cytosol)

30. fatty-acid--CoA ligase (Iso-C16:1), EC 6.2.1.3
   ATP + CoA + Fatty acid (Iso-C16:1) <=> PPi + H+ + AMP + Iso-C16:1 CoA  (cytosol)

31. fatty-acid--CoA ligase (anteiso-C17:1), EC 6.2.1.3
   ATP + CoA + Fatty acid (Anteiso-C17:1) <=> PPi + H+ + AMP + Anteiso-C17:1 CoA  (cytosol)

32. fatty-acid--CoA ligase (Iso-C17:1), EC 6.2.1.3
   ATP + CoA + Fatty acid (Iso-C17:1) <=> PPi + H+ + AMP + Iso-C17:1 CoA  (cytosol)

33. fatty-acid--CoA ligase (Iso-C14:0), EC 6.2.1.3
   ATP + CoA + fa1 => PPi + AMP + Iso-C14:0 CoA  (cytosol)

34. fatty-acid--CoA ligase (anteiso-C15:0), EC 6.2.1.3
   ATP + CoA + fa4 => PPi + AMP + Anteiso-C15:0 CoA  (cytosol)

35. fatty-acid--CoA ligase (Iso-C15:0), EC 6.2.1.3
   ATP + CoA + fa3 => PPi + AMP + Iso-C15:0 CoA  (cytosol)

36. fatty-acid--CoA ligase (Iso-C16:0), EC 6.2.1.3
   ATP + CoA + fa6 => PPi + AMP + Iso-C16:0 CoA  (cytosol)

37. fatty-acid--CoA ligase (Iso-C17:0), EC 6.2.1.3
   ATP + CoA + fa11 => PPi + AMP + Iso-C17:0 CoA  (cytosol)

38. Icosanoyl-CoA hydrolase, EC 3.1.2.2
   H2O + Icosanoyl-CoA => 2 H+ + CoA + Arachidic acid  (cytosol)

39. Oleoyl-CoA hydrolase, EC 3.1.2.2
   H2O + Oleoyl-CoA => H+ + CoA + Oleate  (cytosol)

40. acyl coa transferase (c18:1(c9)), EC 6.2.1.3
   ATP + CoA + Oleate => PPi + H+ + AMP + cis-octadec-9-enoyl-coa  (cytosol)

41. Linoleoyl-CoA hydrolase, EC 3.1.2.2
   H2O + Linoleoyl-CoA => 2 H+ + CoA + Linoleate  (cytosol)

42. rxn11713, EC 3.1.2.2
   H2O + alpha-Linolenoyl-CoA => 2 H+ + CoA + Linolenate  (cytosol)

43. rxn11714, EC 3.1.2.2
   H2O + (5Z,8Z,11Z,14Z,17Z)-Icosapentaenoyl-CoA => 2 H+ + CoA + Eicosapentaenoic acid  (cytosol)

44. rxn11715, EC 3.1.2.2
   H2O + (4Z,7Z,10Z,13Z,16Z,19Z)-Docosahexaenoyl-CoA => 2 H+ + CoA + Docosahexaenoic acid  (cytosol)

45. rxn11716, EC 3.1.2.2
   H2O + gamma-Linolenoyl-CoA => 2 H+ + CoA + Gamolenic acid  (cytosol)

46. rxn11717, EC 3.1.2.2
   H2O + 8,11,14-Icosatrienoyl-CoA => 2 H+ + CoA + 8,11,14-Icosatrienoate  (cytosol)

47. rxn11718, EC 3.1.2.2
   H2O + Arachidonyl-CoA => 2 H+ + CoA + Arachidonate  (cytosol)

Subsystem: cutin biosynthesis